Nucleotide salvage pathway in Enterococcus faecalis E1
Subsystem of AGORA2 Enterococcus faecalis E1, a genome-scale metabolic model of Enterococcus faecalis E1, version 2.01. It holds 4 reactions and 4 genes.

- Adenine + 5-Phospho-alpha-D-ribose 1-diphosphate => AMP + Diphosphate in the cytosol. Adenine Phosphoribosyltransferase (EC 2.4.2.7, 2.4.2.8), encoded by UO5_RS12160.
- Guanine + 5-Phospho-alpha-D-ribose 1-diphosphate => GMP + Diphosphate in the cytosol. Guanine Phosphoribosyltransferase (EC 2.4.2.22, 2.4.2.7, 2.4.2.8), encoded by UO5_RS04920.
- Hypoxanthine + 5-Phospho-alpha-D-ribose 1-diphosphate => IMP + Diphosphate in the cytosol. Hypoxanthine Phosphoribosyltransferase (Hypoxanthine) (EC 2.4.2.8), encoded by UO5_RS04920.
- 5-Phospho-alpha-D-ribose 1-diphosphate + uracil => Diphosphate + UMP in the cytosol. uracil phosphoribosyltransferase (EC 2.4.2.9), encoded by (UO5_RS15050 or UO5_RS12320) and UO5_RS12320.

Genes: UO5_RS12160, UO5_RS04920, UO5_RS15050, UO5_RS12320